# Cardiolipin Biosynthesis CL(18:1(11Z)/20:4(5Z,8Z,11Z,14Z)/22:6(4Z,7Z,10Z,13Z,16Z,19Z)/22:6(4Z,7Z,10Z,13Z,16Z,19Z)) (SMP0094226, PW095247)

Organism: Rattus norvegicus
Category: Metabolic

## Description
Cardiolipin (CL) is an important component of the inner mitochondrial membrane where it constitutes about 20% of the total lipid composition. It is essential for the optimal function of numerous enzymes that are involved in mitochondrial energy metabolism (Wikipedia). Cardiolipin biosynthesis occurs mainly in the mitochondria, but there also exists an alternative synthesis route for CDP-diacylglycerol that takes place in the endoplasmic reticulum. This second route may supplement this pathway. All membrane-localized enzymes are coloured dark green in the image. First, dihydroxyacetone phosphate (or glycerone phosphate) from glycolysis is used by the cytosolic enzyme glycerol-3-phosphate dehydrogenase [NAD(+)] to synthesize sn-glycerol 3-phosphate. Second, the mitochondrial outer membrane enzyme glycerol-3-phosphate acyltransferase esterifies an acyl-group to the sn-1 position of sn-glycerol 3-phosphate to form 1-acyl-sn-glycerol 3-phosphate (lysophosphatidic acid or LPA). Third, the enzyme 1-acyl-sn-glycerol-3-phosphate acyltransferase converts LPA into phosphatidic acid (PA or 1,2-diacyl-sn-glycerol 3-phosphate) by esterifying an acyl-group to the sn-2 position of the glycerol backbone. PA is then transferred to the inner mitochondrial membrane to continue cardiolipin synthesis. Fourth, magnesium-dependent phosphatidate cytidylyltransferase catalyzes the conversion of PA into CDP-diacylglycerol. Fifth, CDP-diacylglycerol--glycerol-3-phosphate 3-phosphatidyltransferase synthesizes phosphatidylglycerophosphate (PGP). Sixth, phosphatidylglycerophosphatase and protein-tyrosine phosphatase dephosphorylates PGP to form phosphatidylglycerol (PG). Last, cardiolipin synthase catalyzes the synthesis of cardiolipin by transferring a phosphatidyl group from a second CDP-diacylglycerol to PG. It requires a divalent metal cation cofactor.

## Proteins
Phosphatidate cytidylyltransferase (Cds2, G3V8W2); Phosphatidylglycerophosphatase and protein-tyrosine phosphatase 1 (Ptpmt1, G3V7B6); CDP-diacylglycerol--glycerol-3-phosphate 3-phosphatidyltransferase (Pgs1, D4A5W8); Cardiolipin synthase (CMP-forming) (Crls1, Q5U2V5); Glycerol-3-phosphate dehydrogenase [NAD(+)] (Gpd1l, D3ZAP9); Glycerol-3-phosphate acyltransferase 2, mitochondrial (Gpat2, D3ZI76); 1-acylglycerol-3-phosphate O-acyltransferase 1

## Metabolites
Arachidonyl-CoA; CDP-DG(18:1(11Z)/20:4(5Z,8Z,11Z,14Z)); CDP-DG(22:6(4Z,7Z,10Z,13Z,16Z,19Z)/22:6(4Z,7Z,10Z,13Z,16Z,19Z)); CL(18:1(11Z)/20:4(5Z,8Z,11Z,14Z)/22:6(4Z,7Z,10Z,13Z,16Z,19Z)/22:6(4Z,7Z,10Z,13Z,16Z,19Z)); Coenzyme A; Cytidine monophosphate; Cytidine triphosphate; Dihydroxyacetone phosphate; Glycerol 3-phosphate; Hydrogen Ion; LPA(18:1(11Z)/0:0); NAD; NADH; PA(18:1(11Z)/20:4(5Z,8Z,11Z,14Z)); PG(18:1(11Z)/20:4(5Z,8Z,11Z,14Z)); PGP(18:1(11Z)/20:4(5Z,8Z,11Z,14Z)); Phosphate; Pyrophosphate; Water; cis-Vaccenoyl-CoA

## Reactions and transport
1. NADH + Dihydroxyacetone phosphate + Hydrogen Ion => NAD + Glycerol 3-phosphate; enzyme: Glycerol-3-phosphate dehydrogenase [NAD(+)], cytoplasmic (Gpd1l)
2. Glycerol 3-phosphate + cis-Vaccenoyl-CoA => Coenzyme A + LPA(18:1(11Z)/0:0); enzyme: Glycerol-3-phosphate acyltransferase 2, mitochondrial (Gpat2)
3. Arachidonyl-CoA + LPA(18:1(11Z)/0:0) => Coenzyme A + PA(18:1(11Z)/20:4(5Z,8Z,11Z,14Z)); enzyme: 1-acylglycerol-3-phosphate O-acyltransferase 1
4. Transport: PA(18:1(11Z)/20:4(5Z,8Z,11Z,14Z)) [Mitochondrial Outer Membrane] => PA(18:1(11Z)/20:4(5Z,8Z,11Z,14Z)) [Mitochondrial Inner Membrane]
5. Cytidine triphosphate + PA(18:1(11Z)/20:4(5Z,8Z,11Z,14Z)) => CDP-DG(18:1(11Z)/20:4(5Z,8Z,11Z,14Z)) + Pyrophosphate; enzyme: Phosphatidate cytidylyltransferase (Cds2); EC 2.7.7.41
6. CDP-DG(18:1(11Z)/20:4(5Z,8Z,11Z,14Z)) + Glycerol 3-phosphate => Cytidine monophosphate + PGP(18:1(11Z)/20:4(5Z,8Z,11Z,14Z)); enzyme: CDP-diacylglycerol--glycerol-3-phosphate 3-phosphatidyltransferase (Pgs1); EC 2.7.8.5
7. Water + PGP(18:1(11Z)/20:4(5Z,8Z,11Z,14Z)) => PG(18:1(11Z)/20:4(5Z,8Z,11Z,14Z)) + Phosphate; enzyme: Phosphatidylglycerophosphatase and protein-tyrosine phosphatase 1 (Ptpmt1)
8. PG(18:1(11Z)/20:4(5Z,8Z,11Z,14Z)) + CDP-DG(22:6(4Z,7Z,10Z,13Z,16Z,19Z)/22:6(4Z,7Z,10Z,13Z,16Z,19Z)) => Cytidine monophosphate + CL(18:1(11Z)/20:4(5Z,8Z,11Z,14Z)/22:6(4Z,7Z,10Z,13Z,16Z,19Z)/22:6(4Z,7Z,10Z,13Z,16Z,19Z)); enzyme: Cardiolipin synthase (CMP-forming) (Crls1)

## Linked pathways
Glycolysis via Dihydroxyacetone phosphate